One subsystem of Lactobacillus sp. UMNPBX5 (Tjmoutinho/Lactobacillus), a genome-scale metabolic model of Lactobacillus sp. UMNPBX5: 78 reactions and 51 genes.
The model file names no subsystems; reactions are grouped by the subsystem or pathway that their identifiers have in BiGG, VMH, KEGG or MetaCyc, so a group may be only a fragment of its pathway.

1. hydrogenase (ubiquinone-8: 2 protons), EC 1.18.99.1
   2 H+ [cytosol] + H2 [cytosol] + Ubiquinone-8 [cytosol] => 2 H+ [extracellular] + Ubiquinol-8 [cytosol]
   Genes: 2042042_._3_._peg_._1361

2. L-methionine R-oxide transport via ABC system
   H2O [cytosol] + ATP [cytosol] + L-methionine R-oxide [extracellular] => ADP [cytosol] + Phosphate [cytosol] + H+ [cytosol] + L-methionine R-oxide [cytosol]
   Genes: 2042042_._3_._peg_._1339 and 2042042_._3_._peg_._1340

3. Lead (Pb+2) ABC transporter
   H2O [cytosol] + ATP [cytosol] + Pb [cytosol] => ADP [cytosol] + Phosphate [cytosol] + H+ [cytosol] + Pb [extracellular]
   Genes: 2042042_._3_._peg_._1277 or 2042042_._3_._peg_._355 or 2042042_._3_._peg_._460 or 2042042_._3_._peg_._904

4. glycine transport in/out via proton symport, EC 2.A.3.1.-
   Glycine [extracellular] + H+ [extracellular] <=> Glycine [cytosol] + H+ [cytosol]
   Genes: 2042042_._3_._peg_._1567 or 2042042_._3_._peg_._309

5. salicin transport via PEP:Pyr PTS
   Phosphoenolpyruvate [cytosol] + Salicin [extracellular] <=> Pyruvate [cytosol] + Salicin-6P [cytosol]
   Genes: 2042042_._3_._peg_._1319 or 2042042_._3_._peg_._790

6. D-glucosamine transport via PEP:Pyr PTS
   Phosphoenolpyruvate [cytosol] + GLUM [extracellular] <=> Pyruvate [cytosol] + D-Glucosamine phosphate [cytosol]
   Genes: 2042042_._3_._peg_._1319 or 2042042_._3_._peg_._790

7. D-fructose transport via PEP:Pyr PTS
   Phosphoenolpyruvate [cytosol] + D-Fructose [extracellular] <=> Pyruvate [cytosol] + D-fructose-1-phosphate [cytosol]
   Genes: 2042042_._3_._peg_._1319 or 2042042_._3_._peg_._790

8. mannitol transport via PEP:Pyr PTS
   Phosphoenolpyruvate [cytosol] + D-Mannitol [extracellular] <=> Pyruvate [cytosol] + D-mannitol-1-phosphate [cytosol]
   Genes: 2042042_._3_._peg_._1319 or 2042042_._3_._peg_._790

9. maltose transport via PEP:Pyr PTS
   Phosphoenolpyruvate [cytosol] + Maltose [extracellular] <=> Pyruvate [cytosol] + maltose-6-phosphate [cytosol]
   Genes: 2042042_._3_._peg_._1319 or 2042042_._3_._peg_._790

10. sucrose transport via PEP:Pyr PTS
   Phosphoenolpyruvate [cytosol] + Sucrose [extracellular] <=> Pyruvate [cytosol] + 6-Phosphosucrose [cytosol]
   Genes: 2042042_._3_._peg_._1319 or 2042042_._3_._peg_._790

11. Galactitol transport via PEP:Pyr PTS
   Phosphoenolpyruvate [cytosol] + Dulcose [extracellular] <=> Pyruvate [cytosol] + Galactitol 1-phosphate [cytosol]
   Genes: (2042042_._3_._peg_._1319 or 2042042_._3_._peg_._790) and 2042042_._3_._peg_._1980

12. N-Acetyl-D-glucosamine transport via PEP:Pyr PTS
   Phosphoenolpyruvate [cytosol] + N-Acetyl-D-glucosamine [extracellular] <=> Pyruvate [cytosol] + N-Acetyl-D-glucosamine 6-phosphate [cytosol]
   Genes: 2042042_._3_._peg_._1319 or 2042042_._3_._peg_._790

13. arbutin transport via PEP:Pyr PTS
   Phosphoenolpyruvate [cytosol] + Ursin [extracellular] <=> Pyruvate [cytosol] + Arbutin-6P [cytosol]
   Genes: 2042042_._3_._peg_._1319 or 2042042_._3_._peg_._790

14. D-sorbitol transport via PEP:Pyr PTS
   Phosphoenolpyruvate [cytosol] + Sorbitol [extracellular] <=> Pyruvate [cytosol] + Sorbitol 6-phosphate [cytosol]
   Genes: 2042042_._3_._peg_._1319 or 2042042_._3_._peg_._790

15. D-mannose transport via PEP:Pyr PTS
   Phosphoenolpyruvate [cytosol] + D-Mannose [extracellular] <=> Pyruvate [cytosol] + D-mannose-6-phosphate [cytosol]
   Genes: 2042042_._3_._peg_._260 or (2042042_._3_._peg_._1319 or 2042042_._3_._peg_._790)

16. D-glucose transport via PEP:Pyr PTS
   D-Glucose [extracellular] + Phosphoenolpyruvate [cytosol] <=> Pyruvate [cytosol] + D-glucose-6-phosphate [cytosol]
   Genes: 2042042_._3_._peg_._1319 or 2042042_._3_._peg_._790

17. trehalose transport via PEP:Pyr PTS
   Phosphoenolpyruvate [cytosol] + TRHL [extracellular] <=> Pyruvate [cytosol] + Trehalose 6-phosphate [cytosol]
   Genes: 2042042_._3_._peg_._1319 or 2042042_._3_._peg_._790

18. Cadmium-translocating P-type ATPase, EC 3.6.3.3, 3.6.3.46, 3.A.3.-.-
   H2O [cytosol] + ATP [cytosol] + Cd2+ [cytosol] => ADP [cytosol] + Phosphate [cytosol] + H+ [cytosol] + Cd2+ [extracellular]
   Genes: 2042042_._3_._peg_._1277 or 2042042_._3_._peg_._355 or 2042042_._3_._peg_._460 or 2042042_._3_._peg_._904

19. H2Ot5
   H2O [cytosol] => H2O [extracellular]

20. Na+/glutamate symport
   L-Glutamate [extracellular] + Na+ [extracellular] <=> L-Glutamate [cytosol] + Na+ [cytosol]
   Genes: 2042042_._3_._peg_._651

21. glycerol-3-phosphate transport in via proton symport
   H+ [extracellular] + Glycerol-3-phosphate [extracellular] <=> H+ [cytosol] + Glycerol-3-phosphate [cytosol]
   Genes: 2042042_._3_._peg_._1378 or 2042042_._3_._peg_._918

22. Ammonia transport via diffusion
   NH3 [extracellular] <=> NH3 [cytosol]
   Genes: 2042042_._3_._peg_._1708

23. arginine/ornithine antiporter
   L-Arginine [extracellular] + Ornithine [cytosol] <=> L-Arginine [cytosol] + Ornithine [extracellular]
   Genes: 2042042_._3_._peg_._1117 or 2042042_._3_._peg_._1310 or 2042042_._3_._peg_._1311 or 2042042_._3_._peg_._180 or 2042042_._3_._peg_._647 or 2042042_._3_._peg_._699 or 2042042_._3_._peg_._703

24. phosphate-transporting ATPase, EC 3.6.3.27, 3.A.1.7.-, 7.3.2.1
   H2O [cytosol] + ATP [cytosol] + Phosphate [extracellular] <=> ADP [cytosol] + 2 Phosphate [cytosol] + H+ [cytosol]
   Genes: 2042042_._3_._peg_._589 and 2042042_._3_._peg_._590 and 2042042_._3_._peg_._591 and 2042042_._3_._peg_._592

25. nonpolar-amino-acid-transporting ATPase, EC 3.6.3.22
   H2O [cytosol] + ATP [cytosol] + L-Methionine [extracellular] => ADP [cytosol] + Phosphate [cytosol] + L-Methionine [cytosol] + H+ [cytosol]
   Genes: 2042042_._3_._peg_._1339 and 2042042_._3_._peg_._1340

26. cytochrome oxidase bo3 (ubiquinol-8: 2.5 protons)
   0.5 O2 [cytosol] + 2.5 H+ [cytosol] + Ubiquinol-8 [cytosol] => H2O [cytosol] + 2.5 H+ [extracellular] + Ubiquinone-8 [cytosol]
   Genes: 2042042_._3_._peg_._1361 and 2042042_._3_._peg_._1362

27. zinc transport via ABC system, EC 3.A.1.15.-, 7.2.2.s
   H2O [cytosol] + ATP [cytosol] + Zn2+ [extracellular] => ADP [cytosol] + Phosphate [cytosol] + Zn2+ [cytosol] + H+ [cytosol]
   Genes: 2042042_._3_._peg_._1024

28. D-serine transport via proton symport, EC 2.A.3.1.-
   H+ [extracellular] + D-Serine [extracellular] <=> H+ [cytosol] + D-Serine [cytosol]
   Genes: 2042042_._3_._peg_._1567 or 2042042_._3_._peg_._309

29. SERt2, EC 2.A.42.-.-
   L-Serine [extracellular] + H+ [extracellular] <=> L-Serine [cytosol] + H+ [cytosol]
   Genes: 2042042_._3_._peg_._1567 or 2042042_._3_._peg_._309

30. D-methionine transport via ABC system, EC 7.4.2.j
   H2O [cytosol] + ATP [cytosol] + D-Methionine [extracellular] => ADP [cytosol] + Phosphate [cytosol] + H+ [cytosol] + D-Methionine [cytosol]
   Genes: 2042042_._3_._peg_._1339 and 2042042_._3_._peg_._1340

31. Xanthine ion-coupled transport, EC 2.A.40.-.-
   H+ [extracellular] + XAN [extracellular] <=> H+ [cytosol] + XAN [cytosol]
   Genes: 2042042_._3_._peg_._200 or 2042042_._3_._peg_._708

32. riboflavin transport in via proton symport
   H+ [extracellular] + Riboflavin [extracellular] <=> H+ [cytosol] + Riboflavin [cytosol]
   Genes: 2042042_._3_._peg_._1013

33. D-alanine transport via proton symport, EC 2.A.3.1.-
   H+ [extracellular] + D-Alanine [extracellular] <=> H+ [cytosol] + D-Alanine [cytosol]
   Genes: (2042042_._3_._peg_._1567 or 2042042_._3_._peg_._309) or (2042042_._3_._peg_._1567 or 2042042_._3_._peg_._309)

34. Na+/malate symporter
   L-Malate [extracellular] + Na+ [extracellular] <=> L-Malate [cytosol] + Na+ [cytosol]
   Genes: 2042042_._3_._peg_._430

35. Maltose permease MAL31, EC 2.A.56.-.-
   H+ [extracellular] + L-Malate [extracellular] <=> H+ [cytosol] + L-Malate [cytosol]
   Genes: 2042042_._3_._peg_._430

36. L-lysine reversible transport via proton symport
   L-Lysine [extracellular] + H+ [extracellular] <=> L-Lysine [cytosol] + H+ [cytosol]
   Genes: 2042042_._3_._peg_._2031

37. ATP phosphohydrolase (ferric-ion-transporting), EC 3.6.3.30, 7.2.2.e
   H2O [cytosol] + ATP [cytosol] + fe3 [extracellular] => ADP [cytosol] + Phosphate [cytosol] + H+ [cytosol] + fe3 [cytosol]

38. Proton sodium antiport
   H+ [cytosol] + Na+ [extracellular] <=> H+ [extracellular] + Na+ [cytosol]
   Genes: (2042042_._3_._peg_._1668 or 2042042_._3_._peg_._184) or 2042042_._3_._peg_._686 or ((2042042_._3_._peg_._1434 or 2042042_._3_._peg_._1815) and 2042042_._3_._peg_._686)

39. manganese transport in via proton symport, EC 2.A.55.-.-
   Mn2+ [extracellular] + H+ [extracellular] => Mn2+ [cytosol] + H+ [cytosol]
   Genes: 2042042_._3_._peg_._1857 or 2042042_._3_._peg_._602

40. cobalt transport in/out via permease (no H+)
   Co2+ [cytosol] <=> Co2+ [extracellular]
   Genes: 2042042_._3_._peg_._710

41. L-methionine S-oxide transport via ABC system
   H2O [cytosol] + ATP [cytosol] + L-Methionine S-oxide [extracellular] => ADP [cytosol] + Phosphate [cytosol] + H+ [cytosol] + L-Methionine S-oxide [cytosol]
   Genes: 2042042_._3_._peg_._1339 and 2042042_._3_._peg_._1340

42. Transport of a-ketoglutarate, extracellular, EC 2.A.1.6.-
   2-Oxoglutarate [extracellular] + H+ [extracellular] <=> 2-Oxoglutarate [cytosol] + H+ [cytosol]
   Genes: 2042042_._3_._peg_._430

43. Mercury (Hg+2) ABC transporter
   H2O [cytosol] + ATP [cytosol] + Hg2+ [cytosol] => ADP [cytosol] + Phosphate [cytosol] + H+ [cytosol] + Hg2+ [extracellular]
   Genes: 2042042_._3_._peg_._1277 or 2042042_._3_._peg_._355 or 2042042_._3_._peg_._460 or 2042042_._3_._peg_._904

44. cytochrome oxidase bd (menaquinol-8: 2 protons)
   0.5 O2 [cytosol] + 2 H+ [cytosol] + Menaquinol 8 [cytosol] => H2O [cytosol] + 2 H+ [extracellular] + Menaquinone 8 [cytosol]
   Genes: 2042042_._3_._peg_._1361 or 2042042_._3_._peg_._1362

45. Hypoxanthine ion-coupled transport
   H+ [extracellular] + HYXN [extracellular] <=> H+ [cytosol] + HYXN [cytosol]
   Genes: 2042042_._3_._peg_._111 or 2042042_._3_._peg_._2008

46. O2 transport via diffusion
   O2 [extracellular] <=> O2 [cytosol]

47. Uracil permease, EC 2.A.40.-.-
   H+ [extracellular] + Uracil [extracellular] <=> H+ [cytosol] + Uracil [cytosol]
   Genes: 2042042_._3_._peg_._1322

48. ATP phosphohydrolase (polar-amino-acid-importing), EC 3.6.3.21, 7.4.2.1
   H2O [cytosol] + ATP [cytosol] + L-Glutamine [extracellular] => ADP [cytosol] + Phosphate [cytosol] + L-Glutamine [cytosol] + H+ [cytosol]
   Genes: 2042042_._3_._peg_._2021 or 2042042_._3_._peg_._310

49. Potassium uptake, EC 1.A.1.-.-
   K+ [extracellular] <=> K+ [cytosol]
   Genes: 2042042_._3_._peg_._1403

50. thiamine transport via ABC system, EC 7.6.2.p
   H2O [cytosol] + ATP [cytosol] + Thiamin [extracellular] => ADP [cytosol] + Phosphate [cytosol] + H+ [cytosol] + Thiamin [cytosol]
   Genes: 2042042_._3_._peg_._688 and 2042042_._3_._peg_._689

51. CO2 transporter via diffusion
   CO2 [extracellular] <=> CO2 [cytosol]

52. nonpolar-amino-acid-transporting ATPase, EC 3.6.3.22
   H2O [cytosol] + ATP [cytosol] + L-Valine [extracellular] => ADP [cytosol] + Phosphate [cytosol] + H+ [cytosol] + L-Valine [cytosol]

53. Branched chain amino acid:H+ symporter (Leucine)
   H+ [extracellular] + L-Leucine [extracellular] => H+ [cytosol] + L-Leucine [cytosol]

54. Octadecanoate transport via proton symport
   H+ [extracellular] + ocdca [extracellular] => H+ [cytosol] + ocdca [cytosol]

55. NADP transporter
   NADP [extracellular] => NADP [cytosol]

56. 4-Hydroxybenzoate transport via proton symport
   H+ [extracellular] + 4-Hydroxybenzoate [extracellular] => H+ [cytosol] + 4-Hydroxybenzoate [cytosol]

57. Menaquinone transport
   Menaquinone 7 [extracellular] => Menaquinone 7 [cytosol]

58. spermidine transport via ABC system, EC 3.6.3.31
   H2O [cytosol] + ATP [cytosol] + Spermidine [extracellular] => ADP [cytosol] + Phosphate [cytosol] + H+ [cytosol] + Spermidine [cytosol]

59. calcium transport in/out via proton antiporter, EC 2.A.19.-.-
   Ca2+ [extracellular] + H+ [cytosol] => Ca2+ [cytosol] + H+ [extracellular]

60. folate transport via proton simport
   H+ [extracellular] + Folate [extracellular] => H+ [cytosol] + Folate [cytosol]

61. sulfate transport in via proton symport, EC 2.A.53.-.-
   Sulfate [extracellular] + H+ [extracellular] => Sulfate [cytosol] + H+ [cytosol]

62. ATP phosphohydrolase (polar-amino-acid-importing), EC 3.6.3.21
   H2O [cytosol] + ATP [cytosol] + L-Histidine [extracellular] => ADP [cytosol] + Phosphate [cytosol] + H+ [cytosol] + L-Histidine [cytosol]

63. nonpolar-amino-acid-transporting ATPase, EC 3.6.3.22
   H2O [cytosol] + ATP [cytosol] + L-Isoleucine [extracellular] => ADP [cytosol] + Phosphate [cytosol] + H+ [cytosol] + L-Isoleucine [cytosol]

64. Heme transport via ABC system
   H2O [cytosol] + ATP [cytosol] + Heme [extracellular] => ADP [cytosol] + Phosphate [cytosol] + Heme [cytosol] + H+ [cytosol]

65. PHEt6, EC 2.A.3.1.-
   L-Phenylalanine [extracellular] + H+ [extracellular] => L-Phenylalanine [cytosol] + H+ [cytosol]

66. Guanosine ion-coupled transport
   H+ [extracellular] + Guanosine [extracellular] => H+ [cytosol] + Guanosine [cytosol]

67. S-Adenosyl-L-homocysteine transporter
   S-Ribosylhomocysteine [extracellular] => S-Ribosylhomocysteine [cytosol]

68. L-tryptophan transport in via proton symport, EC 2.A.3.1.-
   L-Tryptophan [extracellular] + H+ [extracellular] => L-Tryptophan [cytosol] + H+ [cytosol]

69. oxidized glutathione irreversible uniport
   Oxidized glutathione [extracellular] => Oxidized glutathione [cytosol]

70. chlorideion transport out via diffusion
   Cl- [extracellular] => Cl- [cytosol]

71. CoA transporter
   CoA [extracellular] => CoA [cytosol]

72. NADH dehydrogenase (demethylmenaquinone-8 & 2.8 protons), EC 1.6.5.3
   NAD [cytosol] + 2.8 H+ [extracellular] + 2-Demethylmenaquinol 8 [cytosol] => NADH [cytosol] + 3.8 H+ [cytosol] + 2-Demethylmenaquinone 8 [cytosol]

73. TYRt6, EC 2.A.3.1.-
   H+ [extracellular] + L-Tyrosine [extracellular] => H+ [cytosol] + L-Tyrosine [cytosol]

74. Dephospho-CoA transporter
   2 H+ [extracellular] + Dephospho-CoA [extracellular] => 2 H+ [cytosol] + Dephospho-CoA [cytosol]

75. Copper transport via ABC system
   H2O [cytosol] + ATP [cytosol] + Cu2+ [extracellular] => ADP [cytosol] + Phosphate [cytosol] + Cu2+ [cytosol] + H+ [cytosol]
   Genes: 2042042_._3_._peg_._1277 or 2042042_._3_._peg_._355 or 2042042_._3_._peg_._460 or 2042042_._3_._peg_._904

76. Copper-transporting ATPase, EC 3.6.3.-, 3.6.3.4, 3.A.3.-.-
   H2O [cytosol] + ATP [cytosol] + Cu2+ [cytosol] => ADP [cytosol] + Phosphate [cytosol] + Cu2+ [extracellular] + H+ [cytosol]
   Genes: 2042042_._3_._peg_._1277 or 2042042_._3_._peg_._355 or 2042042_._3_._peg_._460 or 2042042_._3_._peg_._904

77. Mg2+-importing ATPase, EC 3.6.3.2, 7.2.2.m
   H2O [cytosol] + ATP [cytosol] + Mg [extracellular] => ADP [cytosol] + Phosphate [cytosol] + H+ [cytosol] + Mg [cytosol]

78. magnesium transport in/out via permease (no H+), EC 1.A.35.-.-
   Mg [cytosol] <=> Mg [extracellular]
   Genes: 2042042_._3_._peg_._710

Genes: 2042042_._3_._peg_._1361, 2042042_._3_._peg_._1339, 2042042_._3_._peg_._1340, 2042042_._3_._peg_._1277, 2042042_._3_._peg_._355, 2042042_._3_._peg_._460, 2042042_._3_._peg_._904, 2042042_._3_._peg_._1567, 2042042_._3_._peg_._309, 2042042_._3_._peg_._1319, 2042042_._3_._peg_._790, 2042042_._3_._peg_._651, 2042042_._3_._peg_._1378, 2042042_._3_._peg_._918, 2042042_._3_._peg_._1708, 2042042_._3_._peg_._1117, 2042042_._3_._peg_._1310, 2042042_._3_._peg_._1311, 2042042_._3_._peg_._180, 2042042_._3_._peg_._647, 2042042_._3_._peg_._699, 2042042_._3_._peg_._703, 2042042_._3_._peg_._589, 2042042_._3_._peg_._590, 2042042_._3_._peg_._591, 2042042_._3_._peg_._592, 2042042_._3_._peg_._1362, 2042042_._3_._peg_._1024, 2042042_._3_._peg_._1980, 2042042_._3_._peg_._200, 2042042_._3_._peg_._708, 2042042_._3_._peg_._1013, 2042042_._3_._peg_._430, 2042042_._3_._peg_._260, 2042042_._3_._peg_._2031, 2042042_._3_._peg_._1668, 2042042_._3_._peg_._184, 2042042_._3_._peg_._686, 2042042_._3_._peg_._1434, 2042042_._3_._peg_._1815, 2042042_._3_._peg_._1857, 2042042_._3_._peg_._602, 2042042_._3_._peg_._710, 2042042_._3_._peg_._111, 2042042_._3_._peg_._2008, 2042042_._3_._peg_._1322, 2042042_._3_._peg_._2021, 2042042_._3_._peg_._310, 2042042_._3_._peg_._1403, 2042042_._3_._peg_._688, 2042042_._3_._peg_._689

Subsystem: Transport